De Novo Triacylglycerol Biosynthesis TG(14:0/20:3(5Z,8Z,11Z)/22:5(7Z,10Z,13Z,16Z,19Z)) (SMP0064242, PW065252)

Organism: Mus musculus
Category: Metabolic
Propagated by homology from PW017418

Summary
A triglyceride (TG, triacylglycerol, TAG, or triacylglyceride) is an ester derived from glycerol and three fatty acids. Triglycerides are the main constituents of body fat in humans and other animals, as well as vegetable fat. They are also present in the blood to enable the bidirectional transference of adipose fat and blood glucose from the liver, and are a major component of human skin oils (Wikipedia). De novo biosynthesis of triglycerides is also known as the phosphatidic acid pathway, and it is mainly associated with the liver and adipose tissue. All membrane-localized enzymes are coloured dark green in the image. First, dihydroxyacetone phosphate (or glycerone phosphate) from glycolysis is used by the cytosolic enzyme glycerol-3-phosphate dehydrogenase [NAD(+)] to synthesize sn-glycerol 3-phosphate. Second, the mitochondrial outer membrane enzyme glycerol-3-phosphate acyltransferase esterifies an acyl-group to the sn-1 position of sn-glycerol 3-phosphate to form 1-acyl-sn-glycerol 3-phosphate (lysophosphatidic acid or LPA). The next three steps are localized to the endoplasmic reticulum membrane. The enzyme 1-acyl-sn-glycerol-3-phosphate acyltransferase converts LPA into phosphatidic acid (1,2-diacyl-sn-glycerol 3-phosphate) by esterifying an acyl-group to the sn-2 position of the glycerol backbone. Next, magnesium-dependent phosphatidate phosphatase catalyzes the conversion of phosphatidic acid into diacylglycerol. Last, the enzyme diacylglycerol O-acyltransferase synthesizes triacylglycerol from diacylglycerol and a fatty acyl-CoA.

Reactions and transport
1. NADH + Dihydroxyacetone phosphate + Hydrogen Ion => NAD + Glycerol 3-phosphate; enzyme: Glycerol-3-phosphate dehydrogenase [NAD(+)], cytoplasmic (Gpd1)
2. Tetradecanoyl-CoA + Glycerol 3-phosphate => Coenzyme A + LPA(14:0/0:0); enzyme: Glycerol-3-phosphate acyltransferase 1, mitochondrial (Gpam)
3. Transport: LPA(14:0/0:0) [Mitochondrial Outer Membrane] => LPA(14:0/0:0) [Endoplasmic Reticulum Membrane]
4. LPA(14:0/0:0) + Meadoyl-CoA => Coenzyme A + PA(14:0/20:3(5Z,8Z,11Z)); enzyme: 1-acyl-sn-glycerol-3-phosphate acyltransferase beta (Agpat2)
5. Water + PA(14:0/20:3(5Z,8Z,11Z)) => DG(14:0/20:3(5Z,8Z,11Z)/0:0) + Phosphate; enzyme: Phosphatidate phosphatase LPIN1 (Lpin1)
6. Clupanodonoyl-CoA + DG(14:0/20:3(5Z,8Z,11Z)/0:0) => TG(14:0/20:3(5Z,8Z,11Z)/22:5(7Z,10Z,13Z,16Z,19Z)) + Coenzyme A; enzyme: Diacylglycerol O-acyltransferase 1 (Dgat1)

Linked pathways
Glycolysis via Dihydroxyacetone phosphate

Proteins
Diacylglycerol O-acyltransferase 1 (Dgat1, Q9Z2A7); Glycerol-3-phosphate acyltransferase 1, mitochondrial (Gpam, Q61586); Phosphatidate phosphatase LPIN1 (Lpin1, Q91ZP3); 1-acyl-sn-glycerol-3-phosphate acyltransferase beta (Agpat2, Q8K3K7); Glycerol-3-phosphate dehydrogenase [NAD(+)], cytoplasmic (Gpd1, P13707)

Metabolites
Clupanodonoyl-CoA; Coenzyme A; DG(14:0/20:3(5Z,8Z,11Z)/0:0); Dihydroxyacetone phosphate; Glycerol 3-phosphate; Hydrogen Ion; LPA(14:0/0:0); Meadoyl-CoA; NAD; NADH; PA(14:0/20:3(5Z,8Z,11Z)); Phosphate; TG(14:0/20:3(5Z,8Z,11Z)/22:5(7Z,10Z,13Z,16Z,19Z)); Tetradecanoyl-CoA; Water

References
PMID 8944226